Cardiolipin Biosynthesis CL(18:0/22:6(4Z,7Z,10Z,13Z,16Z,19Z)/22:5(7Z,10Z,13Z,16Z,19Z)/18:0) (SMP0093872, PW094893)

Organism: Rattus norvegicus
Category: Metabolic

Summary
Cardiolipin (CL) is an important component of the inner mitochondrial membrane where it constitutes about 20% of the total lipid composition. It is essential for the optimal function of numerous enzymes that are involved in mitochondrial energy metabolism (Wikipedia). Cardiolipin biosynthesis occurs mainly in the mitochondria, but there also exists an alternative synthesis route for CDP-diacylglycerol that takes place in the endoplasmic reticulum. This second route may supplement this pathway. All membrane-localized enzymes are coloured dark green in the image. First, dihydroxyacetone phosphate (or glycerone phosphate) from glycolysis is used by the cytosolic enzyme glycerol-3-phosphate dehydrogenase [NAD(+)] to synthesize sn-glycerol 3-phosphate. Second, the mitochondrial outer membrane enzyme glycerol-3-phosphate acyltransferase esterifies an acyl-group to the sn-1 position of sn-glycerol 3-phosphate to form 1-acyl-sn-glycerol 3-phosphate (lysophosphatidic acid or LPA). Third, the enzyme 1-acyl-sn-glycerol-3-phosphate acyltransferase converts LPA into phosphatidic acid (PA or 1,2-diacyl-sn-glycerol 3-phosphate) by esterifying an acyl-group to the sn-2 position of the glycerol backbone. PA is then transferred to the inner mitochondrial membrane to continue cardiolipin synthesis. Fourth, magnesium-dependent phosphatidate cytidylyltransferase catalyzes the conversion of PA into CDP-diacylglycerol. Fifth, CDP-diacylglycerol--glycerol-3-phosphate 3-phosphatidyltransferase synthesizes phosphatidylglycerophosphate (PGP). Sixth, phosphatidylglycerophosphatase and protein-tyrosine phosphatase dephosphorylates PGP to form phosphatidylglycerol (PG). Last, cardiolipin synthase catalyzes the synthesis of cardiolipin by transferring a phosphatidyl group from a second CDP-diacylglycerol to PG. It requires a divalent metal cation cofactor.

Proteins
Phosphatidate cytidylyltransferase (Cds2, G3V8W2); Phosphatidylglycerophosphatase and protein-tyrosine phosphatase 1 (Ptpmt1, G3V7B6); CDP-diacylglycerol--glycerol-3-phosphate 3-phosphatidyltransferase (Pgs1, D4A5W8); Cardiolipin synthase (CMP-forming) (Crls1, Q5U2V5); Glycerol-3-phosphate dehydrogenase [NAD(+)] (Gpd1l, D3ZAP9); Glycerol-3-phosphate acyltransferase 2, mitochondrial (Gpat2, D3ZI76); 1-acylglycerol-3-phosphate O-acyltransferase 1

Metabolites
CDP-DG(18:0/22:6(4Z,7Z,10Z,13Z,16Z,19Z)); CDP-DG(22:5(7Z,10Z,13Z,16Z,19Z)/18:0); CL(18:0/22:6(4Z,7Z,10Z,13Z,16Z,19Z)/22:5(7Z,10Z,13Z,16Z,19Z)/18:0); Coenzyme A; Cytidine monophosphate; Cytidine triphosphate; Dihydroxyacetone phosphate; Docosahexaenoyl-CoA; Glycerol 3-phosphate; Hydrogen Ion; LPA(18:0/0:0); NAD; NADH; PA(18:0/22:6(4Z,7Z,10Z,13Z,16Z,19Z)); PG(18:0/22:6(4Z,7Z,10Z,13Z,16Z,19Z)); PGP(18:0/22:6(4Z,7Z,10Z,13Z,16Z,19Z)); Phosphate; Pyrophosphate; Stearoyl-CoA; Water

Reactions
1. NADH + Dihydroxyacetone phosphate + Hydrogen Ion => NAD + Glycerol 3-phosphate; catalyst: Glycerol-3-phosphate dehydrogenase [NAD(+)], cytoplasmic (Gpd1l)
2. Stearoyl-CoA + Glycerol 3-phosphate => Coenzyme A + LPA(18:0/0:0); catalyst: Glycerol-3-phosphate acyltransferase 2, mitochondrial (Gpat2)
3. Docosahexaenoyl-CoA + LPA(18:0/0:0) => Coenzyme A + PA(18:0/22:6(4Z,7Z,10Z,13Z,16Z,19Z)); catalyst: 1-acylglycerol-3-phosphate O-acyltransferase 1
4. Transport: PA(18:0/22:6(4Z,7Z,10Z,13Z,16Z,19Z)) [Mitochondrial Outer Membrane] => PA(18:0/22:6(4Z,7Z,10Z,13Z,16Z,19Z)) [Mitochondrial Inner Membrane]
5. Cytidine triphosphate + PA(18:0/22:6(4Z,7Z,10Z,13Z,16Z,19Z)) => CDP-DG(18:0/22:6(4Z,7Z,10Z,13Z,16Z,19Z)) + Pyrophosphate; catalyst: Phosphatidate cytidylyltransferase (Cds2); EC 2.7.7.41
6. CDP-DG(18:0/22:6(4Z,7Z,10Z,13Z,16Z,19Z)) + Glycerol 3-phosphate => Cytidine monophosphate + PGP(18:0/22:6(4Z,7Z,10Z,13Z,16Z,19Z)); catalyst: CDP-diacylglycerol--glycerol-3-phosphate 3-phosphatidyltransferase (Pgs1); EC 2.7.8.5
7. Water + PGP(18:0/22:6(4Z,7Z,10Z,13Z,16Z,19Z)) => PG(18:0/22:6(4Z,7Z,10Z,13Z,16Z,19Z)) + Phosphate; catalyst: Phosphatidylglycerophosphatase and protein-tyrosine phosphatase 1 (Ptpmt1)
8. CDP-DG(22:5(7Z,10Z,13Z,16Z,19Z)/18:0) + PG(18:0/22:6(4Z,7Z,10Z,13Z,16Z,19Z)) => Cytidine monophosphate + CL(18:0/22:6(4Z,7Z,10Z,13Z,16Z,19Z)/22:5(7Z,10Z,13Z,16Z,19Z)/18:0); catalyst: Cardiolipin synthase (CMP-forming) (Crls1)

Linked pathways
Glycolysis via Dihydroxyacetone phosphate